tetrahydromethanopterin biosynthesis in an organism or community that the file does not name
Subsystem of C_beijerinckii_13821 (DriesClose/Validation-PaRMMoSaHN), a genome-scale metabolic model of an organism or community that the file does not name. It holds 4 reactions and 2 genes.

reaction | equation | compartment | EC | gene rule | PMID
rxn02504_c0: 2-amino-4-hydroxy-6-(D-erythro-1,2,3-trihydroxypropyl)-7,8-dihydropteridine glycolaldehyde-lyase | Dihydroneopterin => Glycolaldehyde + 6-hydroxymethyl dihydropterin | cytosol | 4.1.2.25 | EGBHEG_23985 | -
rxn02503_c0: ATP:2-amino-4-hydroxy-6-hydroxymethyl-7,8-dihydropteridine 6'-pyrophosphotransferase | ATP + 6-hydroxymethyl dihydropterin => H+ + AMP + 2-Amino-4-hydroxy-6-hydroxymethyl-7-8-dihydropteridinediphosphate | cytosol | 2.7.6.3 | EGBHEG_23985 | -
rxn45543_c0: 2-amino-4-hydroxy-6-hydroxymethyldihydropteridine diphosphokinase | ATP + 2-amino-6-[1-hydroxyethyl]-7-methyl-7,8-dihydropterin => 2 H+ + AMP + [1-(2-amino-7-methyl-4-oxo-7,8-dihydro-3H-pteridin-6-yl)]ethyl diphosphate | cytosol | 2.7.6.3 | EGBHEG_23985 | -
rxn46822_c0: 7,8-dihydropterin-6-yl-methyl-4-(?-D-ribofuranosyl)aminobenzene 5'-phosphate synthase | [1-(2-amino-7-methyl-4-oxo-7,8-dihydro-3H-pteridin-6-yl)]ethyl diphosphate + (1S)-1-(4-aminophenyl)-1,4-anhydro-5-O-phosphonato-D-ribitol => PPi + [1-(2-amino-7-methyl-4-oxo-7,8-dihydro-3H-pteridin-6-yl)]ethyl-4-(beta-D-ribofuranosyl)aminobenzene 5'-phosphate | cytosol | 2.5.1.105 | EGBHEG_11650 | -

Genes: EGBHEG_23985, EGBHEG_11650